Cardiolipin Biosynthesis CL(14:0/14:0/14:0/18:3(9Z,12Z,15Z)) (SMP0082682, PW083700)

Organism: Caenorhabditis elegans
Category: Metabolic

Description
Cardiolipin (CL) is an important component of the inner mitochondrial membrane where it constitutes about 20% of the total lipid composition. It is essential for the optimal function of numerous enzymes that are involved in mitochondrial energy metabolism (Wikipedia). Cardiolipin biosynthesis occurs mainly in the mitochondria, but there also exists an alternative synthesis route for CDP-diacylglycerol that takes place in the endoplasmic reticulum. This second route may supplement this pathway. All membrane-localized enzymes are coloured dark green in the image. First, dihydroxyacetone phosphate (or glycerone phosphate) from glycolysis is used by the cytosolic enzyme glycerol-3-phosphate dehydrogenase [NAD(+)] to synthesize sn-glycerol 3-phosphate. Second, the mitochondrial outer membrane enzyme glycerol-3-phosphate acyltransferase esterifies an acyl-group to the sn-1 position of sn-glycerol 3-phosphate to form 1-acyl-sn-glycerol 3-phosphate (lysophosphatidic acid or LPA). Third, the enzyme 1-acyl-sn-glycerol-3-phosphate acyltransferase converts LPA into phosphatidic acid (PA or 1,2-diacyl-sn-glycerol 3-phosphate) by esterifying an acyl-group to the sn-2 position of the glycerol backbone. PA is then transferred to the inner mitochondrial membrane to continue cardiolipin synthesis. Fourth, magnesium-dependent phosphatidate cytidylyltransferase catalyzes the conversion of PA into CDP-diacylglycerol. Fifth, CDP-diacylglycerol--glycerol-3-phosphate 3-phosphatidyltransferase synthesizes phosphatidylglycerophosphate (PGP). Sixth, phosphatidylglycerophosphatase and protein-tyrosine phosphatase dephosphorylates PGP to form phosphatidylglycerol (PG). Last, cardiolipin synthase catalyzes the synthesis of cardiolipin by transferring a phosphatidyl group from a second CDP-diacylglycerol to PG.

Reactions
1. NADH + Dihydroxyacetone phosphate + Hydrogen Ion => NAD + Glycerol 3-phosphate; catalyst: Glycerol-3-phosphate dehydrogenase [NAD(+)], cytoplasmic (gpdh-2)
2. Tetradecanoyl-CoA + Glycerol 3-phosphate => Coenzyme A + LPA(14:0/0:0); catalyst: Probable glycerol-3-phosphate acyltransferase, mitochondrial (acl-6)
3. LPA(14:0/0:0) + Tetradecanoyl-CoA => Coenzyme A + PA(14:0/14:0); catalyst: Putative 1-acyl-sn-glycerol-3-phosphate acyltransferase acl-1 (acl-1)
4. Transport: PA(14:0/14:0) [Mitochondrial Outer Membrane] => PA(14:0/14:0) [Mitochondrial Inner Membrane]
5. PA(14:0/14:0) + Cytidine triphosphate => CDP-DG(14:0/14:0) + Pyrophosphate; catalyst: Phosphatidate cytidylyltransferase (cdgs-1); EC 2.7.7.41
6. CDP-DG(14:0/14:0) + Glycerol 3-phosphate => Cytidine monophosphate + PGP(14:0/14:0); catalyst: CDP-diacylglycerol--glycerol-3-phosphate 3-phosphatidyltransferase (pgs-1); EC 2.7.8.5
7. Water + PGP(14:0/14:0) => PG(14:0/14:0) + Phosphate; catalyst: Uncharacterized protein (F13D11.3)
8. CDP-DG(14:0/18:3(9Z,12Z,15Z)) + PG(14:0/14:0) => Cytidine monophosphate + CL(14:0/14:0/14:0/18:3(9Z,12Z,15Z)); catalyst: Probable cardiolipin synthase (CMP-forming) (crls-1)

Linked pathways
Glycolysis via Dihydroxyacetone phosphate

Proteins
Probable glycerol-3-phosphate dehydrogenase 2 (gpdh-2, P34517); Probable cardiolipin synthase (CMP-forming) (crls-1, O01916); Uncharacterized protein (F13D11.3, Q19388); CDP-diacylglycerol--glycerol-3-phosphate 3-phosphatidyltransferase (pgs-1, Q9BL79); Phosphatidate cytidylyltransferase (cdgs-1, P53439); Putative 1-acyl-sn-glycerol-3-phosphate acyltransferase acl-1 (acl-1, Q93841); Probable glycerol-3-phosphate acyltransferase, mitochondrial (acl-6, Q22949)

Metabolites
CDP-DG(14:0/14:0); CDP-DG(14:0/18:3(9Z,12Z,15Z)); CL(14:0/14:0/14:0/18:3(9Z,12Z,15Z)); Coenzyme A; Cytidine monophosphate; Cytidine triphosphate; Dihydroxyacetone phosphate; Glycerol 3-phosphate; Hydrogen Ion; LPA(14:0/0:0); NAD; NADH; PA(14:0/14:0); PG(14:0/14:0); PGP(14:0/14:0); Phosphate; Pyrophosphate; Tetradecanoyl-CoA; Water